Recon4_BRCA (SysBioChalmers/EnzymeConstrained_humanModels): Histidine metabolism
Organism: Homo sapiens
16 reactions and 47 genes.

1. HMR_4428, EC 4.1.1.22, 4.1.1.28
   histidine → CO2 + histamine  (cytosol)
   Genes: DDC or HDC

2. HMR_4429, EC 2.1.1.8
   histamine + SAM → N-methylhistamine + SAH  (cytosol)
   Genes: HNMT

3. HMR_4430, EC 1.4.3.4
   H2O + N-methylhistamine + O2 → H2O2 + methylimidazole-acetaldehyde + NH3  (cytosol)
   Genes: AOC1 or MAOB or AOC3 or AOC2 or MAOA

4. HMR_4431, EC 1.2.1.5
   H2O + methylimidazole-acetaldehyde + NAD+ → H+ + methylimidazoleacetic acid + NADH  (cytosol)
   Genes: ALDH3B1 or ALDH3A1 or ALDH3B2 or ALDH1A3

5. HMR_8783, EC 1.4.3.6, 1.4.3.21, 1.4.3.22
   H2O + histamine + O2 → H2O2 + imidazole-4-acetaldehyde + NH3  (cytosol)
   Genes: AOC1 or AOC3 or AOC2

6. HMR_8784, EC 1.2.1.3
   H2O + imidazole-4-acetaldehyde + NAD+ → H+ + imidazole-4-acetate + NADH  (cytosol)
   Genes: ALDH3A2 or ALDH2 or ALDH1B1 or ALDH9A1 or ALDH7A1

7. HMR_4437, EC 4.3.1.3
   histidine → NH3 + urocanate  (cytosol)
   Genes: HAL

8. HMR_4712, EC 4.2.1.49
   H2O + urocanate → 4-imidazolone-5-propanoate  (cytosol)
   Genes: UROC1

9. HMR_4660, EC 3.5.2.7
   4-imidazolone-5-propanoate + H2O → N-formimino-L-glutamate  (cytosol)
   Genes: AMDHD1

10. HMR_4658, EC 2.1.2.5
   5-formiminotetrahydrofolate + glutamate ⇌ N-formimino-L-glutamate + THF  (cytosol)
   Genes: FTCD

11. HMR_5337, EC 2.5.1.-
   GSH + urocanate ⇌ S-[2-carboxy-1-(1H-imidazol-4-yl)ethyl]glutathione  (cytosol)
   Genes: COX10 or ARID4B or DHDDS or UBIAD1 or TYW2

12. HMR_5336, EC 3.5.1.-
   2 H+ + H2O + S-[2-carboxy-1-(1H-imidazol-4-yl)ethyl]glutathione ⇌ glutamate + glycine + S-[2-carboxy-1-(1H-imidazol-4-yl)ethyl]-L-cysteine  (cytosol)
   Genes: SIRT2 or SIRT6 or ACER3 or SIRT1 or SIRT5 or OARD1 or ACY3 or MACROD1 or NAAA or SIRT3 or NTAQ1 or NTAN1 or MACROD2 or SIRT7

13. HMR_5338, EC 2.3.1.199
   acetyl-CoA + S-[2-carboxy-1-(1H-imidazol-4-yl)ethyl]-L-cysteine → CoA + N-acetyl-S-[2-carboxy-1-(1H-imidazol-4-yl)ethyl]-L-cysteine  (cytosol)
   Genes: ELOVL5 or ELOVL1 or ELOVL4 or ELOVL3 or ELOVL7 or ELOVL6 or ELOVL2

14. HMR_5339, EC 3.5.1.-
   H2O + N-acetyl-S-[2-carboxy-1-(1H-imidazol-4-yl)ethyl]-L-cysteine ⇌ acetate + S-[2-carboxy-1-(1H-imidazol-4-yl)ethyl]-L-cysteine  (cytosol)
   Genes: SIRT2 or SIRT6 or ACER3 or SIRT1 or SIRT5 or OARD1 or ACY3 or MACROD1 or NAAA or SIRT3 or NTAQ1 or NTAN1 or MACROD2 or SIRT7

15. HMR_5340, EC 3.5.1.-
   H+ + H2O + S-[2-carboxy-1-(1H-imidazol-4-yl)ethyl]-L-cysteine → NH4+ + S-[2-carboxy-1-(1H-imidazol-4-yl)ethyl]-3-thiolactate  (cytosol)
   Genes: SIRT2 or SIRT6 or ACER3 or SIRT1 or SIRT5 or OARD1 or ACY3 or MACROD1 or NAAA or SIRT3 or NTAQ1 or NTAN1 or MACROD2 or SIRT7

16. HMR_8786, EC 1.2.1.4, 1.2.1.5
   H2O + imidazole-4-acetaldehyde + NAD+ → H+ + imidazole-4-acetate + NADH  (mitochondria)
   Genes: ALDH2 or ALDH1B1 or ALDH7A1

Genes: DDC, HDC, HNMT, AOC1, MAOB, AOC3, AOC2, MAOA, ALDH3B1, ALDH3A1, ALDH3B2, ALDH1A3, HAL, FTCD, AMDHD1, UROC1, SIRT2, SIRT6, ACER3, SIRT1, SIRT5, OARD1, ACY3, MACROD1, NAAA, SIRT3, NTAQ1, NTAN1, MACROD2, SIRT7, COX10, ARID4B, DHDDS, UBIAD1, TYW2, ELOVL5, ELOVL1, ELOVL4, ELOVL3, ELOVL7, ELOVL6, ELOVL2, ALDH3A2, ALDH2, ALDH1B1, ALDH9A1, ALDH7A1